Pathway: Bacterial chemotaxis - Rhizobium etli CIAT 652
KEGG pathway rec02030
Organism: Rhizobium etli CIAT 652 (Prokaryotes > Bacteria > Alphaproteobacteria > Rhizobium)
Genes are placed on KEGG's reference pathway by orthology. The organism may not use every step.
Class: Cellular Processes > Cell motility

Chemotaxis is the process by which cells sense chemical gradients in their environment and then move towards more favorable conditions. In chemotaxis, events at the receptors control autophosphorylation of the CheA histidine kinase, and the phosphohistidine is the substrate for the response regulator CheY, which catalyzes the transfer of the phosphoryl group to a conserved aspartate. The resulting CheY-P can interact with the switch mechanism in the motor. This interaction causes a change in behavior, such as in direction or speed of rotation of flagella.

[Interactions and regulation (reference wiring, genes placed by orthology)]
- Key: -> activation, -| inhibition, => induced expression, =| repressed expression, --- binding, -+- dissociation, ..> indirect effect, -/- lost interaction, ... state change.
- cheA/RHECIAT_CH0003771 [cheA] -> cheY1 group (cheY1, cheY2, cheY3, RHECIAT_CH0003579 [cheY]); cheB1/cheB2 (phosphorylation)
- cheB1/cheB2 -> mcpU group (mcpU, mcpAch1, mcpT, mcpE, mcpZch1, mcpZch2, mcpY, mcpV, mcpW, mcpBch, mcpAch2, mcpCb, mcpBc, mcpCc, RHECIAT_CH0000450 [mcp], RHECIAT_CH0001350 [mcp], RHECIAT_CH0000453 [mcp], RHECIAT_CH0003716 [mcp], RHECIAT_CH0003767 [mcp], RHECIAT_CH0003768 [mcp], RHECIAT_PC0000372 [mcp], RHECIAT_PC0000478 [mcp], RHECIAT_PC0000001 [mcp]) (demethylation, inhibition)
- mcpU group -> the complex of cheW2 group (cheW2, cheW5, cheW1, cheW4, cheW3, RHECIAT_PB0000120 [cheW]) + cheA/RHECIAT_CH0003771 [cheA]
- cheY1 group ..> the complex of fliN + fliM + fliG
- the complex of fliN + fliM + fliG ..> the complex of motA + motB/RHECIAT_CH0003756 [motB]
- cheD -> mcpU group
- cheR2/cheR1 -> mcpU group (methylation, inhibition)
- cheX -| cheY1 group (dephosphorylation)
- fliN -| cheY1 group (dephosphorylation)
- D-Ribose -> rbsBch2 group (rbsBch2, rbsBch1, rbsBb, teuB, RHECIAT_CH0003915 [rbsB], RHECIAT_CH0004012 [rbsB], RHECIAT_CH0000563 [rbsB], RHECIAT_PC0000761 [rbsB], RHECIAT_PB0000124 [rbsB], RHECIAT_PB0000136 [rbsB], RHECIAT_CH0003433 [rbsB])
- Dipeptide -> dppAch1
- Serine -> mcpCc
- mcpCc -> the complex of cheW2 group + cheA/RHECIAT_CH0003771 [cheA]

[Genes]
- RHECIAT_CH0000450: probable methyl-accepting chemotaxis protein [K03406]
- RHECIAT_CH0001350: putative methyl-accepting chemotaxis protein [K03406]
- mcpU (RHECIAT_CH0001004): methyl-accepting chemotaxis protein [K03406]
- mcpAch1 (RHECIAT_CH0000601): methyl-accepting chemotaxis protein [K03406]
- RHECIAT_CH0000453: probable methyl-accepting chemotaxis protein [K03406]
- mcpT (RHECIAT_CH0000481): methyl-accepting chemotaxis protein [K03406]
- mcpE (RHECIAT_CH0000713): methyl-accepting chemotaxis protein [K03406]
- mcpZch1 (RHECIAT_CH0000790): methyl-accepting chemotaxis protein [K03406]
- mcpZch2 (RHECIAT_CH0000791): methyl-accepting chemotaxis protein [K03406]
- mcpY (RHECIAT_CH0001246): methyl-accepting chemotaxis protein [K03406]
- mcpV (RHECIAT_CH0002655): methyl-accepting chemotaxis protein [K03406]
- mcpW (RHECIAT_CH0002980): methyl-accepting chemotaxis protein [K03406]
- RHECIAT_CH0003716: probable methyl-accepting chemotaxis protein [K03406]
- RHECIAT_CH0003767: putative methyl-accepting chemotaxis protein [K03406]
- RHECIAT_CH0003768: putative methyl-accepting chemotaxis protein [K03406]
- mcpBch (RHECIAT_CH0003769): methyl accepting chemotaxis protein [K03406]
- mcpAch2 (RHECIAT_CH0004135): methyl-accepting chemotaxis protein [K03406]
- mcpCb (RHECIAT_PB0000151): methyl-accepting chemotaxis protein [K03406]
- RHECIAT_PC0000372: probable methyl-accepting chemotaxis protein [K03406]
- RHECIAT_PC0000478: putative methyl-accepting chemotaxis protein [K03406]
- mcpBc (RHECIAT_PC0000497): methyl-accepting chemotaxis protein [K03406]
- RHECIAT_PC0000001: probable methyl accepting chemotaxis protein [K03406]
- mcpCc (RHECIAT_PC0000675): methyl accepting chemotaxis protein [K05874]
- RHECIAT_CH0003915: probable sugar ABC transporter, substrate-binding protein [K10439]
- RHECIAT_CH0004012: probable sugar ABC transporter, substrate-binding protein [K10439]
- rbsBch2 (RHECIAT_CH0002495): ribose ABC transporter, substrate-binding protein [K10439]
- rbsBch1 (RHECIAT_CH0000687): ribose ABC transporter, substrate-binding protein [K10439]
- RHECIAT_CH0000563: probable sugar ABC transporter, substrate-binding protein [K10439]
- RHECIAT_PC0000761: putative sugar ABC transporter, substrate-binding protein [K10439]
- RHECIAT_PB0000124: putative sugar ABC transporter, substrate-binding protein [K10439]
- rbsBb (RHECIAT_PB0000112): ribose ABC transporter, substrate-binding protein [K10439]
- RHECIAT_PB0000136: probable sugar ABC transporter, substrate-binding protein [K10439]
- RHECIAT_CH0003433: probable sugar ABC transporter, substrate-binding protein [K10439]
- teuB (RHECIAT_PB0000143): sugar ABC transporter, substrate-binding protein [K10439]
- dppAch1 (RHECIAT_CH0000815): dipeptide ABC transporter, substrate-binding protein [K12368]
- cheA (RHECIAT_CH0000716): chemotaxis two-component sensor histidine kinase protein [K03407; EC 2.7.13.3]
- RHECIAT_CH0003771: putative chemotaxis two-component sensor histidine kinase protein [K03407; EC 2.7.13.3]
- cheW2 (RHECIAT_CH0002981): chemotaxis signal transduction protein [K03408]
- cheW5 (RHECIAT_CH0004134): chemotaxis signal transduction protein [K03408]
- cheW1 (RHECIAT_CH0000717): chemotaxis signal transduction protein [K03408]
- cheW4 (RHECIAT_CH0003770): chemotaxis signal transduction protein [K03408]
- cheW3 (RHECIAT_CH0003766): chemotaxis signal transduction protein [K03408]
- RHECIAT_PB0000120: hypothetical conserved protein [K03408]
- RHECIAT_CH0003579: probable two-component response regulator protein [K03413]
- cheY1 (RHECIAT_CH0000715): chemotaxis two-component response regulator protein [K03413]
- cheY2 (RHECIAT_CH0000720): chemotaxis two-component response regulator protein [K03413]
- cheY3 (RHECIAT_CH0003772): chemotaxis two-component response regulator protein [K03413]
- cheX (RHECIAT_CH0000714): chemotaxis protein CheX [K03409]
- cheB1 (RHECIAT_CH0000719): chemotaxis-specific methylesterase protein [K03412; EC 3.1.1.61, 3.5.1.44]
- cheB2 (RHECIAT_CH0003764): chemotaxis-specific methylesterase protein [K03412; EC 3.1.1.61, 3.5.1.44]
- cheD (RHECIAT_CH0000721): chemotaxis protein CheD [K03411; EC 3.5.1.44]
- cheR2 (RHECIAT_CH0003765): methyl-accepting chemotaxis protein O-methyltransferase protein [K00575; EC 2.1.1.80]
- cheR1 (RHECIAT_CH0000718): methyl-accepting chemotaxis protein O-methyltransferase protein [K00575; EC 2.1.1.80]
- fliG (RHECIAT_CH0000728): flagellar motor switch protein [K02410]
- fliM (RHECIAT_CH0000730): flagellar C-ring motor switch protein [K02416]
- fliN (RHECIAT_CH0000729): flagellar motor switch protein [K02417]
- motA (RHECIAT_CH0000731): chemotaxis motility protein [K02556]
- motB (RHECIAT_CH0000752): chemotaxis motility protein [K02557]
- RHECIAT_CH0003756: probable outer membrane protein (OmpA protein) [K02557]
